One subsystem of C_difficile_630 (cumbof/muODE), a genome-scale metabolic model of an organism or community that the file does not name: 5 reactions and 1 gene.

- H2O + GTP -> 2 H+ + Formate + 7,8-Dihydroneopterin 3'-triphosphate in the cytosol. GTP 7,8-8,9-dihydrolase (EC 3.5.4.16), encoded by NC_009089_1_1494.
- H2O + Formamidopyrimidine nucleoside triphosphate <-> H+ + Formate + 2,5-Diaminopyrimidine nucleoside triphosphate in the cytosol. formamidopyrimidine nucleoside triphosphate amidohydrolase (EC 3.5.4.16), encoded by NC_009089_1_1494.
- 2,5-Diaminopyrimidine nucleoside triphosphate <-> 2,5-Diamino-6-(5'-triphosphoryl-3',4'-trihydroxy-2'-oxopentyl)- amino-4-oxopyrimidine in the cytosol. 2,5-Diaminopyrimidine nucleoside triphosphate mutase (EC 3.5.4.16), encoded by NC_009089_1_1494.
- 2,5-Diamino-6-(5'-triphosphoryl-3',4'-trihydroxy-2'-oxopentyl)- amino-4-oxopyrimidine -> H2O + 7,8-Dihydroneopterin 3'-triphosphate in the cytosol. 2-Amino-4-hydroxy-6-(erythro-1,2,3-trihydroxypropyl) dihydropteridine triphosphate hydrolase (EC 3.5.4.16), encoded by NC_009089_1_1494.
- H2O + GTP -> H+ + Formamidopyrimidine nucleoside triphosphate in the cytosol. GTP 8,9-hydrolase (EC 3.5.4.16), encoded by NC_009089_1_1494.

Subsystem: threo-tetrahydrobiopterin biosynthesis